One subsystem of Thiobacillus denitrificans ATCC 25259 (ModelSEED/ProjectNotebooks), a genome-scale metabolic model of Thiobacillus denitrificans ATCC 25259: 12 reactions and 9 genes.
The model file names no subsystems; reactions are grouped by the subsystem or pathway that their identifiers have in BiGG, VMH, KEGG or MetaCyc, so a group may be only a fragment of its pathway.

reaction | equation | compartment | EC | gene rule | PMID
dimethyallyl diphosphate:NADP+ oxidoreductase | NADPH + 1-Hydroxy-2-methyl-2-butenyl 4-diphosphate + H+ -> H2O + NADP + DMAPP | cytosol | 1.17.1.2 | peg_1957 | -
Dimethylallyl-diphosphate:isopentenyl-diphosphate | Isopentenyldiphosphate + DMAPP -> PPi + Geranyldiphosphate | cytosol | 2.5.1.1 | peg_349 or peg_291 | -
Geranyl-diphosphate:isopentenyl-diphosphate geranyltrans-transferase | Geranyldiphosphate + Isopentenyldiphosphate -> PPi + Farnesyldiphosphate | cytosol | 2.5.1.10 | peg_349 or peg_291 | -
trans,trans-Farnesyl-diphosphate:isopentenyl-diphosphate | Isopentenyldiphosphate + Farnesyldiphosphate -> PPi + Geranylgeranyl diphosphate | cytosol | 2.5.1.29 | peg_211 or peg_349 or peg_291 | -
isopentenyl-diphosphate:NAD(P)+ oxidoreductase | NADPH + 1-Hydroxy-2-methyl-2-butenyl 4-diphosphate + H+ -> Isopentenyldiphosphate + H2O + NADP | cytosol | 1.17.1.2 | peg_1957 | -
di-trans,poly-cis-Decaprenyl-diphosphate:isopentenyl-diphosphate | 7 Isopentenyldiphosphate + trans,trans,cis-Geranylgeranyl diphosphate -> 7 PPi + Bactoprenyl diphosphate | cytosol | 2.5.1.31 | peg_53 | -
1-hydroxy-2-methyl-2-(E)-butenyl 4-diphosphate reductase (ipdp) | 1-Hydroxy-2-methyl-2-butenyl 4-diphosphate + NADH + H+ -> NAD + Isopentenyldiphosphate + H2O | cytosol | 1.17.1.2 | peg_1957 | -
1-Deoxy-D-xylulose-5-phosphate isomeroreductase | 2-C-methyl-D-erythritol4-phosphate + NADP <-> NADPH + H+ + 1-deoxy-D-xylulose5-phosphate | cytosol | 1.1.1.267 | peg_55 | -
1-hydroxy-2-methyl-2-(E)-butenyl 4-diphosphate reductase (dmpp) | 1-Hydroxy-2-methyl-2-butenyl 4-diphosphate + NADH + H+ -> NAD + H2O + DMAPP | cytosol | 1.17.1.2 | peg_1957 | -
CTP: 2-C-Methyl-D-erythritol 4-phosphate cytidylyltransferase | 2-C-methyl-D-erythritol4-phosphate + CTP <-> PPi + 4--cytidine5-diphospho-2-C-methyl-D-erythritol | cytosol | 2.7.7.60 | peg_733 | -
ATP: 4-(Cytidine 5'-diphospho)-2-C-methyl-D-erythritol | ATP + 4--cytidine5-diphospho-2-C-methyl-D-erythritol <-> 2-phospho-4--cytidine5-diphospho-2-C-methyl-D-erythritol + ADP | cytosol | 2.7.1.148 | peg_780 | -
2-Phospho-4-(cytidine 5'-diphospho)-2-C-methyl-D-erythritol | 2-phospho-4--cytidine5-diphospho-2-C-methyl-D-erythritol <-> 2-C-methyl-D-erythritol2-4-cyclodiphosphate + CMP | cytosol | 4.6.1.12 | peg_734 | -

Subsystem: Terpenoid backbone biosynthesis